Path2Models BMID000000142094: Glycine, serine and threonine metabolism
Organism: Bacillus subtilis QB928
26 reactions and 34 genes.
The model assigns no subsystems; reactions are grouped by the KEGG pathway of their KEGG reaction, so a group may be only a fragment of its pathway. Arrows are two-way because the pipeline did not curate directions.

- ATP + L-aspartate(1-) <-> 4-phosphonato-L-aspartic acid(2-) + ADP in the intracellular. ATP:L-aspartate 4-phosphotransferase (EC 2.7.2.4), encoded by B657_03790 or B657_16760 or B657_28470.
- H(+) + 4-phosphonato-L-aspartic acid(2-) + NADPH <-> L-aspartate 4-semialdehyde + NADP(+) + phosphate in the intracellular. L-Aspartate-4-semialdehyde:NADP+ oxidoreductase (phosphorylating) (EC 1.2.1.11), encoded by B657_16750.
- H(+) + NADH(2-) + L-aspartate 4-semialdehyde <-> L-homoserine zwitterion + NAD(+) in the intracellular. L-Homoserine:NAD+ oxidoreductase (EC 1.1.1.3), encoded by B657_32260.
- H(+) + O-phosphonato-L-homoserine(2-) + ADP <-> ATP + L-homoserine zwitterion in the intracellular. ATP:L-homoserine O-phosphotransferase (EC 2.7.1.39), encoded by B657_32240.
- H(+) + L-aspartate 4-semialdehyde + NADPH <-> L-homoserine zwitterion + NADP(+) in the intracellular. L-homoserine:NADP+ oxidoreductase (EC 1.1.1.3), encoded by B657_32260.
- H2O + betaine aldehyde + NADP(+) <-> 2 H(+) + betaine + NADPH in the intracellular. p-Cumic alcohol:NADP+ oxidoreductase (EC 1.2.1.8), encoded by B657_31060.
- H2O + betaine aldehyde + NAD(+) <-> 2 H(+) + NADH(2-) + betaine in the intracellular. p-cumic alcohol:NAD+ oxidoreductase (EC 1.2.1.3, 1.2.1.8), encoded by B657_31060.
- homocysteine zwitterion + betaine <-> N,N-dimethylglycine zwitterion + L-methionine zwitterion in the intracellular. Trimethylaminoacetate:L-homosysteine S-methyltransferase (EC 2.1.1.5), encoded by B657_02410 or B657_11010 or B657_13180 or B657_38960.
- H(+) + NADH(2-) + 3-phospho-hydroxypyruvate <-> 3-phospho-D-glycerate + NAD(+) in the intracellular. 3-Phospho-D-glycerate:NAD+ 2-oxidoreductase (EC 1.1.1.95), encoded by B657_18560 or B657_23070.
- 3-phospho-D-glycerate <-> 2-phospho-D-glycerate in the intracellular. 2-Phospho-D-glycerate 2,3-phosphomutase (EC 5.4.2.1, 5.4.2.4), encoded by B657_33910.
- H(+) + 3-phospho-D-glycerate + ADP <-> D-glycerate + ATP in the intracellular. ATP:(R)-glycerate 3-phosphotransferase (EC 2.7.1.31), encoded by B657_40040.
- 2 H(+) + NADH(2-) + L-2-amino-3-oxobutanoate <-> L-threonine zwitterion + NAD(+) in the intracellular. L-threonine:NAD+ oxidoreductase (EC 1.1.1.103), encoded by B657_16990.
- H(+) + NADH(2-) + lipoylprotein <-> dihydrolipoylprotein + NAD(+) in the intracellular. dihydrolipoylprotein:NAD+ oxidoreductase (EC 1.8.1.4), encoded by B657_08090 or B657_14610 or B657_24060.
- NH4(+) + dihydrolipoylprotein + (6R)-5,10-methylenetetrahydrofolate <-> (6S)-5,6,7,8-tetrahydrofolate + S(8)-aminomethyldihydrolipoylprotein in the intracellular. S-aminomethyldihydrolipoylprotein:(6S)-tetrahydrofolate aminomethyltransferase (ammonia-forming) (EC 2.1.2.10), encoded by B657_24570 or B657_36900.
- CO(2) + S(8)-aminomethyldihydrolipoylprotein <-> glycine + lipoylprotein in the intracellular. glycine:lipoylprotein oxidoreductase (decarboxylating and acceptor-aminomethylating) (EC 1.4.4.2), encoded by B657_24550 or B657_24560.
- (6R)-5,10-methylenetetrahydrofolate + H2O + glycine <-> L-serine + (6S)-5,6,7,8-tetrahydrofolate in the intracellular. 5,10-Methylenetetrahydrofolate:glycine hydroxymethyltransferase (EC 2.1.2.1), encoded by B657_36900 or B657_24570.
- NH4(+) + pyruvate <-> L-serine in the intracellular. L-serine ammonia-lyase (EC 4.2.1.13, 4.3.1.15, 4.3.1.17, 4.3.1.19), encoded by B657_15850 or B657_15860 or B657_21770.
- H(+) + CMP + 3-sn-phosphatidyl-L-serine <-> a CDP-diacylglycerol + L-serine in the intracellular. CDP-diacylglycerol:L-serine 3-phosphatidyltransferase (EC 2.7.8.8), encoded by B657_02270.
- H2O + D-glyceraldehyde 3-phosphate + L-tryptophan zwitterion <-> L-serine + (1S,2R)-1-C-(indol-3-yl)glycerol 3-phosphate(2-) in the intracellular. L-serine hydro-lyase [adding 1-C-(indol-3-yl)glycerol 3-phosphate; L-tryptophan and glyceraldehyde-3-phosphate-forming] (EC 4.2.1.20), encoded by B657_22630 or B657_22640.
- L-serine + glyoxylate <-> glycine + 3-hydroxypyruvate in the intracellular. L-Serine:glyoxylate aminotransferase (EC 2.6.1.45), encoded by B657_36900.
- H(+) + CoA + L-2-amino-3-oxobutanoate <-> acetyl-CoA(4-) + glycine in the intracellular. Acetyl-CoA:glycine C-acetyltransferase (EC 2.3.1.29, 2.3.1.37), encoded by B657_17000.
- NH4(+) + 2-oxobutanoate <-> L-threonine zwitterion in the intracellular. L-threonine ammonia-lyase (2-oxobutanoate-forming) (EC 4.3.1.19), encoded by B657_21770.
- O-phosphonato-L-homoserine(2-) + H2O <-> L-threonine zwitterion + phosphate in the intracellular. O-phospho-L-homoserine phosphate-lyase (adding water;L-threonine-forming) (EC 4.2.3.1, 4.2.99.2), encoded by B657_32250.
- 2-oxoglutarate + O-phospho-L-serine <-> 3-phospho-hydroxypyruvate + L-glutamate in the intracellular. 3-Phosphoserine:2-oxoglutarate aminotransferase (EC 2.6.1.52), encoded by B657_10020.
- NH4(+) + pyruvate <-> D-serine zwitterion in the intracellular. D-serine ammonia-lyase (EC 4.3.1.18), encoded by B657_23770.
- NH4(+) + hydrogen peroxide + methylglyoxal <-> ammonioacetone + H2O + dioxygen in the intracellular. aminoacetone:oxygen oxidoreductase(deaminating) (EC 1.4.3.21, 1.4.3.4), encoded by B657_19020.

Genes: B657_33910, B657_31060, B657_40040, B657_18560, B657_23070, B657_03790, B657_16760, B657_28470, B657_10020, B657_36900, B657_24570, B657_21770, B657_32250, B657_16990, B657_17000, B657_16750, B657_15850, B657_15860, B657_32240, B657_24550, B657_24560, B657_32260, B657_23770, B657_19020, B657_08090, B657_14610, B657_24060, B657_02270, B657_22630, B657_22640, B657_02410, B657_11010, B657_13180, B657_38960